Amino sugar and nucleotide sugar metabolism in Pseudomonas aeruginosa
Subsystem of Pseudomonas_aeruginosa_W91453_SEED_model (liaochen1988/Source_code_for_Pseudomonas_Metabolomics_Paper), a genome-scale metabolic model of Pseudomonas aeruginosa. It holds 10 reactions and 10 genes.
The model file names no subsystems; reactions are grouped by the subsystem or pathway that their identifiers have in BiGG, VMH, KEGG or MetaCyc, so a group may be only a fragment of its pathway.

reaction | equation | compartment | EC | gene rule | PMID
CDPglucose 4,6-hydro-lyase | CDP-glucose → H2O + CDP-4-dehydro-6-deoxy-D-glucose | cytosol_0 | 4.2.1.45 | fig|287.6639.peg.6235 | -
N-Acetyl-D-glucosamine-6-phosphate amidohydrolase | H2O + N-Acetyl-D-glucosamine 6-phosphate ⇌ Acetate + D-Glucosamine phosphate | cytosol_0 | 3.5.1.25 | fig|287.6639.peg.1348 | -
D glucosamine 6 phosphate aminohydrolase ketol isomerizing | H2O + D-Glucosamine phosphate → NH3 + D-fructose-6-phosphate | cytosol_0 | 3.5.99.6 | fig|287.6639.peg.1347 | -
D-Glucosamine 1-phosphate 1,6-phosphomutase | D-Glucosamine1-phosphate ⇌ D-Glucosamine phosphate | cytosol_0 | 5.4.2.10 | fig|287.6639.peg.5870 | -
N-Acetyl-D-glucosamine 6-phosphate 2-epimerase | N-Acetyl-D-glucosamine 6-phosphate ⇌ N-Acetylmannosamine 6-phosphate | cytosol_0 | 5.1.3.9 | fig|287.6639.peg.4516 | -
UDP-N-acetylmuramate:NADP+ oxidoreductase | NADP + UDP-MurNAc ⇌ NADPH + H+ + UDP-N-acetylglucosamine enolpyruvate | cytosol_0 | 1.1.1.158, 1.3.1.98 | fig|287.6639.peg.2133 | -
Phosphoenolpyruvate UDP N acetyl D glucosamine 1 carboxyvinyl transferase | UDP-N-acetylglucosamine + Phosphoenolpyruvate ⇌ Phosphate + UDP-N-acetylglucosamine enolpyruvate | cytosol_0 | 2.5.1.7 | fig|287.6639.peg.5438 | -
Acetyl-CoA:D-glucosamine-1-phosphate N-acetyltransferase | Acetyl-CoA + D-Glucosamine1-phosphate → CoA + H+ + N-Acetyl-D-glucosamine1-phosphate | cytosol_0 | 2.3.1.157 | fig|287.6639.peg.6802 and fig|287.6639.peg.6802 | -
UTP:N-acetyl-alpha-D-glucosamine-1-phosphate uridylyltransferase | UTP + N-Acetyl-D-glucosamine1-phosphate ⇌ PPi + UDP-N-acetylglucosamine | cytosol_0 | 2.7.7.23 | fig|287.6639.peg.6802 and fig|287.6639.peg.6802 | -
UDP-N-acetyl-D-glucosamine 4-epimerase | UDP-N-acetylglucosamine ⇌ UDP-N-acetyl-D-galactosamine | cytosol_0 | 5.1.3.2, 5.1.3.7 | fig|287.6639.peg.1963 or fig|287.6639.peg.935 | -